Inositol phosphate metabolism in Octadecabacter arcticus 238
Subsystem of Path2Models BMID000000142459, a genome-scale metabolic model of Octadecabacter arcticus 238. It holds 12 reactions and 13 genes.
The model assigns no subsystems; reactions are grouped by the KEGG pathway of their KEGG reaction, so a group may be only a fragment of its pathway. Arrows are two-way because the pipeline did not curate directions.

reaction | equation | compartment | EC | gene rule | PMID
MNXR5115_i: D-glyceraldehyde-3-phosphate aldose-ketose-isomerase | glycerone phosphate ⇌ D-glyceraldehyde 3-phosphate | intracellular | 5.3.1.1 | OA238_c12960 or OA238_c42210 | -
MNXR3546_i: 1D-myo-Inositol 3-phosphate phosphohydrolase | H2O + 1D-myo-inositol 3-phosphate(2-) ⇌ myo-inositol + phosphate | intracellular | 3.1.3.25 | OA238_c09640 or OA238_c41420 | -
MNXR3109_i: myo-Inositol:NAD+ 2-oxidoreductase | H(+) + NADH(2-) + 2,4,6/3,5-pentahydroxycyclohexanone ⇌ myo-inositol + NAD(+) | intracellular | 1.1.1.18 | OA238_c15600 or OA238_c34920 | -
MNXR3547_i: 1D-myo-Inositol 4-phosphate phosphohydrolase | H2O + 1D-myo-inositol 4-phosphate(2-) ⇌ myo-inositol + phosphate | intracellular | 3.1.3.25 | OA238_c09640 or OA238_c41420 | -
MNXR3542_i: 1D-myo-Inositol 1-phosphate phosphohydrolase | H2O + 1D-myo-inositol 1-phosphate(2-) ⇌ myo-inositol + phosphate | intracellular | 3.1.3.25 | OA238_c09640 or OA238_c41420 | -
MNXR3607_i: 3-Oxopropanoate:NAD+ oxidoreductase (decarboxylating, CoA-acetylating) | CoA + 3-oxopropanoate + NAD(+) ⇌ NADH(2-) + CO(2) + acetyl-CoA(4-) | intracellular | 1.2.1.-, 1.2.1.18, 1.2.1.27 | OA238_c11770 | -
MNXR5704_i: 3-Oxopropanoate:NADP+ oxidoreductase (decarboxylating, CoA-acetylating) | CO(2) + acetyl-CoA(4-) + NADPH ⇌ CoA + 3-oxopropanoate + NADP(+) | intracellular | 1.2.1.-, 1.2.1.18 | OA238_c11770 | -
MNXR36685_i: D-chiro-inositol:NAD+ oxidoreductase | H(+) + NADH(2-) + 2D-2,3,5/4,6-pentahydroxycyclohexanone ⇌ 1D-chiro-inositol + NAD(+) | intracellular | 1.1.1.18, 1.1.1.n6 | OA238_c15600 or OA238_c34920 | -
MNXR57735_i: 2,4,6/3,5-Pentahydroxycyclohexanone hydro-lyase | H(+) + 3D-3,5/4-trihydroxycyclohexane-1,2-dione + H2O ⇌ 2,4,6/3,5-pentahydroxycyclohexanone | intracellular | 4.2.1.44 | OA238_c17170 or OA238_c34850 | -
MNXR60863_i: 3D-(3,5/4)-Trihydroxycyclohexane-1,2-dione acylhydrolase (decyclizing) | H(+) + 3D-3,5/4-trihydroxycyclohexane-1,2-dione + H2O ⇌ H(+) + 5-deoxy-D-glucuronate | intracellular | 3.7.1.-, 3.7.1.n2 | OA238_c34870 | -
MNXR18179_i: 5-Deoxy-glucuranate isomerase | 5-dehydro-2-deoxy-D-gluconate ⇌ 5-deoxy-D-glucuronate | intracellular | 5.3.1.-, 5.3.1.n1 | OA238_c17180 or OA238_c34900 | -
MNXR8291_i: ATP:5-dehydro-2-deoxy-D-gluconate 6-phosphotransferase | H(+) + 6-phosphonato-5-dehydro-2-deoxy-D-gluconate(3-) + ADP ⇌ 5-dehydro-2-deoxy-D-gluconate + ATP | intracellular | 2.7.1.92 | OA238_c34890 | -